seed.pwy636 in an organism or community that the file does not name
Subsystem of Bacillota_E_sp_3 (MetabioinfomicsLab/Sanguineti_2025_code), a genome-scale metabolic model of an organism or community that the file does not name. It holds 3 reactions and 1 gene.

1. NADPH:oxidized-thioredoxin oxidoreductase, EC 1.8.1.9, 1.6.4.5
   H+ + NADPH + trdox → NADP + trdrd  (cytosol)
   Genes: mca_mca_bin_173119_contig_58544_3685_2789

2. L-cysteine,glutathione:NADP+ oxidoreductase (disulfide-forming), EC 1.8.1.9, 1.6.4.5
   NADPH + S-Glutathionyl-L-cysteine → NADP + L-Cysteine + GSH  (cytosol)
   Genes: mca_mca_bin_173119_contig_58544_3685_2789

3. methaneselenol:NADP+ oxidoreductase, EC 1.8.1.9, 1.6.4.5
   2 H+ + 2 NADPH + Methylselenic acid → 2 H2O + 2 NADP + Methaneselenol  (cytosol)
   Genes: mca_mca_bin_173119_contig_58544_3685_2789